Transport, periplasmatic in Escherichia coli KTE86 (part 3 of 6)
Subsystem of AGORA2 Escherichia coli KTE86, a genome-scale metabolic model of Escherichia coli KTE86, version 2.01. It holds 1141 reactions.

373. Copper export via ATPase, periplasmatic (Cut1pp)
   ATP [cytosol] + Cu2+ [cytosol] + Water [cytosol] → ADP [cytosol] + Cu2+ [periplasm] + proton [cytosol] + hydrogenphosphate [cytosol]

374. cerivastatin-M1-glucuronide diffusion extracellular to periplasm (CVM1GLUCtex)
   cerivastatin-M1-glucuronide [extracellular space] ⇌ cerivastatin-M1-glucuronide [periplasm]

375. Glucuronate transport in via proton symport cerivastatin-M1-glucuronide, periplasmatic (CVM1GLUCt2pp)
   cerivastatin-M1-glucuronide [periplasm] + proton [periplasm] → cerivastatin-M1-glucuronide [cytosol] + proton [cytosol]

376. cerivastatin-M23-glucuronide diffusion extracellular to periplasm (CVM23GLUCtex)
   cerivastatin-M23-glucuronide [extracellular space] ⇌ cerivastatin-M23-glucuronide [periplasm]

377. Glucuronate transport in via proton symport cerivastatin-M23-glucuronide, periplasmatic (CVM23GLUCt2pp)
   cerivastatin-M23-glucuronide [periplasm] + proton [periplasm] → cerivastatin-M23-glucuronide [cytosol] + proton [cytosol]

378. Cytidine diffusion extracellular to periplasm (CYTDtex)
   Cytidine [extracellular space] ⇌ Cytidine [periplasm]

379. Cytidine Transport in via Proton Symport, Reversible, periplasmatic (CYTDt2rpp)
   Cytidine [periplasm] + proton [periplasm] ⇌ Cytidine [cytosol] + proton [cytosol]

380. Clonazepam diffusion extracellular to periplasm (CZPtex)
   Clonazepam [extracellular space] ⇌ Clonazepam [periplasm]

381. Deaminated Amiodarone Glucuronide (M14) diffusion extracellular to periplasm (DAA_GLCtex)
   Deaminated Amiodarone Glucuronide (M14) [extracellular space] ⇌ Deaminated Amiodarone Glucuronide (M14) [periplasm]

382. Glucuronate transport in via proton symport Deaminated Amiodarone Glucuronide (M14), periplasmatic (DAA_GLCt2pp)
   Deaminated Amiodarone Glucuronide (M14) [periplasm] + proton [periplasm] → Deaminated Amiodarone Glucuronide (M14) [cytosol] + proton [cytosol]

383. beta-glucuronidase reaction product export Deaminated Amiodarone (M5), periplasmatic (DAAtepp)
   Deaminated Amiodarone (M5) [cytosol] → Deaminated Amiodarone (M5) [periplasm]

384. Deaminated Amiodarone (M5) diffusion extracellular to periplasm (DAAtex)
   Deaminated Amiodarone (M5) [extracellular space] ⇌ Deaminated Amiodarone (M5) [periplasm]

385. 2-deoxyadenosine diffusion extracellular to periplasm (DAD_2tex)
   2-deoxyadenosine [extracellular space] ⇌ 2-deoxyadenosine [periplasm]

386. deoxyadenosine transport in via proton symport reversible, periplasmatic (DADNt2rpp)
   2-deoxyadenosine [periplasm] + proton [periplasm] ⇌ 2-deoxyadenosine [cytosol] + proton [cytosol]

387. Diclofenac Acyl Glucuronide diffusion extracellular to periplasm (DCF_GLCtex)
   Diclofenac Acyl Glucuronide [extracellular space] ⇌ Diclofenac Acyl Glucuronide [periplasm]

388. Glucuronate transport in via proton symport Diclofenac Acyl Glucuronide, periplasmatic (DCF_GLCt2pp)
   Diclofenac Acyl Glucuronide [periplasm] + proton [periplasm] → Diclofenac Acyl Glucuronide [cytosol] + proton [cytosol]

389. beta-glucuronidase reaction product export Diclofenac, periplasmatic (DCFtepp)
   Diclofenac [cytosol] → Diclofenac [periplasm]

390. Diclofenac diffusion extracellular to periplasm (DCFtex)
   Diclofenac [extracellular space] ⇌ Diclofenac [periplasm]

391. deoxycholic acid diffusion extracellular to periplasm (DCHACtex)
   deoxycholic acid [extracellular space] ⇌ deoxycholic acid [periplasm]

392. Deoxycytidine diffusion extracellular to periplasm (DCYTtex)
   Deoxycytidine [extracellular space] ⇌ Deoxycytidine [periplasm]

393. deoxycytidine transport in via proton symport reversible, periplasmatic (DCYTt2rpp)
   Deoxycytidine [periplasm] + proton [periplasm] ⇌ Deoxycytidine [cytosol] + proton [cytosol]

394. Di-N-Desethylamiodarone Glucuronide Conjugate (DDEA_Glc)  diffusion extracellular to periplasm (DDEA_GLCtex)
   Di-N-Desethylamiodarone Glucuronide Conjugate (DDEA_Glc) [extracellular space] ⇌ Di-N-Desethylamiodarone Glucuronide Conjugate (DDEA_Glc) [periplasm]

395. Glucuronate transport in via proton symport Di-N-Desethylamiodarone Glucuronide Conjugate (DDEA_Glc), periplasmatic (DDEA_GLCt2pp)
   Di-N-Desethylamiodarone Glucuronide Conjugate (DDEA_Glc) [periplasm] + proton [periplasm] → Di-N-Desethylamiodarone Glucuronide Conjugate (DDEA_Glc) [cytosol] + proton [cytosol]

396. beta-glucuronidase reaction product export Di-N-Desethylamiodarone (DDEA), periplasmatic (DDEAtepp)
   Di-N-Desethylamiodarone (DDEA) [cytosol] → Di-N-Desethylamiodarone (DDEA) [periplasm]

397. Di-N-Desethylamiodarone (DDEA)  diffusion extracellular to periplasm (DDEAtex)
   Di-N-Desethylamiodarone (DDEA) [extracellular space] ⇌ Di-N-Desethylamiodarone (DDEA) [periplasm]

398. Desmethylastemozole Glucuronide diffusion extracellular to periplasm (DES_ASTZL_GLCtex)
   Desmethylastemozole Glucuronide [extracellular space] ⇌ Desmethylastemozole Glucuronide [periplasm]

399. Glucuronate transport in via proton symport Desmethylastemozole Glucuronide, periplasmatic (DES_ASTZL_GLCt2pp)
   Desmethylastemozole Glucuronide [periplasm] + proton [periplasm] → Desmethylastemozole Glucuronide [cytosol] + proton [cytosol]

400. beta-glucuronidase reaction product export Desmethylastemizole, periplasmatic (DES_ASTZLtepp)
   Desmethylastemizole [cytosol] → Desmethylastemizole [periplasm]

401. Desmethylastemizole diffusion extracellular to periplasm (DES_ASTZLtex)
   Desmethylastemizole [extracellular space] ⇌ Desmethylastemizole [periplasm]

402. Gemcitabine diffusion extracellular to periplasm (DFDCYTDtex)
   Gemcitabine [extracellular space] ⇌ Gemcitabine [periplasm]

403. Cytidine Deaminase (Gemcitabine), periplasmatic (DFDCYTDDepp)
   Gemcitabine + Water + proton → 2,2-Difluorodeoxyuridine + Ammonium  (periplasm)

404. 2,2-Difluorodeoxyuridine diffusion extracellular to periplasm (DFDURItex)
   2,2-Difluorodeoxyuridine [extracellular space] ⇌ 2,2-Difluorodeoxyuridine [periplasm]

405. glycochenodeoxycholate diffusion extracellular to periplasm (DGCHOLtex)
   glycochenodeoxycholate [extracellular space] ⇌ glycochenodeoxycholate [periplasm]

406. Deoxyguanosine diffusion extracellular to periplasm (DGSNtex)
   Deoxyguanosine [extracellular space] ⇌ Deoxyguanosine [periplasm]

407. deoxyguanosine transport in via proton symport, periplasmatic (DGSNt2pp)
   Deoxyguanosine [periplasm] + proton [periplasm] → Deoxyguanosine [cytosol] + proton [cytosol]

408. 5,6-Dihydro-5-fluorouracil diffusion extracellular to periplasm (DH5FURAtex)
   5,6-Dihydro-5-fluorouracil [extracellular space] ⇌ 5,6-Dihydro-5-fluorouracil [periplasm]

409. 5,6-Dihydro 5-Fluoro Uracil Transport via Faciliated Diffusion, periplasmatic (DH5FURAtpp)
   5,6-Dihydro-5-fluorouracil [periplasm] ⇌ 5,6-Dihydro-5-fluorouracil [cytosol]

410. Digoxin 16-Glucuronide diffusion extracellular to periplasm (DIGOXIN_GLCtex)
   Digoxin 16-Glucuronide [extracellular space] ⇌ Digoxin 16-Glucuronide [periplasm]

411. Glucuronate transport in via proton symport Digoxin 16-Glucuronide, periplasmatic (DIGOXIN_GLCt2pp)
   Digoxin 16-Glucuronide [periplasm] + proton [periplasm] → Digoxin 16-Glucuronide [cytosol] + proton [cytosol]

412. beta-glucuronidase reaction product export Digoxin, periplasmatic (DIGOXINtepp)
   Digoxin [cytosol] → Digoxin [periplasm]

413. Digoxin diffusion extracellular to periplasm (DIGOXINtex)
   Digoxin [extracellular space] ⇌ Digoxin [periplasm]

414. Deoxyinosine diffusion extracellular to periplasm (DINtex)
   Deoxyinosine [extracellular space] ⇌ Deoxyinosine [periplasm]

415. deoxyinosine transport in via proton symport, periplasmatic (DINSt2pp)
   Deoxyinosine [periplasm] + proton [periplasm] → Deoxyinosine [cytosol] + proton [cytosol]

416. Deleobuvir Glucuronide diffusion extracellular to periplasm (DLB_GLCtex)
   Deleobuvir Glucuronide [extracellular space] ⇌ Deleobuvir Glucuronide [periplasm]

417. Glucuronate transport in via proton symport Deleobuvir Glucuronide, periplasmatic (DLB_GLCt2pp)
   Deleobuvir Glucuronide [periplasm] + proton [periplasm] → Deleobuvir Glucuronide [cytosol] + proton [cytosol]

418. beta-glucuronidase reaction product export Deleobuvir, periplasmatic (DLBtepp)
   Deleobuvir [cytosol] → Deleobuvir [periplasm]

419. Deleobuvir diffusion extracellular to periplasm (DLBtex)
   Deleobuvir [extracellular space] ⇌ Deleobuvir [periplasm]

420. Dimethylamine diffusion extracellular to periplasm (DMAtex)
   Dimethylamine [extracellular space] ⇌ Dimethylamine [periplasm]

421. Dimethylamine transport via proton symport, reversible, periplasmatic (DMAt2rpp)
   Dimethylamine [periplasm] + proton [periplasm] ⇌ Dimethylamine [cytosol] + proton [cytosol]

422. Dimethyl sulfoxide diffusion extracellular to periplasm (DMSOtex)
   Dimethyl sulfoxide [extracellular space] ⇌ Dimethyl sulfoxide [periplasm]

423. Dimethyl sulfide diffusion extracellular to periplasm (DMStex)
   Dimethyl sulfide [extracellular space] ⇌ Dimethyl sulfide [periplasm]

424. beta-glucuronidase reaction product export 5-O-Desmethyl Donepezil, periplasmatic (DNPZ_5DEStepp)
   5-O-Desmethyl Donepezil [cytosol] → 5-O-Desmethyl Donepezil [periplasm]

425. 5-O-Desmethyl Donepezil diffusion extracellular to periplasm (DNPZ_5DEStex)
   5-O-Desmethyl Donepezil [extracellular space] ⇌ 5-O-Desmethyl Donepezil [periplasm]

426. beta-glucuronidase reaction product export 6-O-Desmethyldonepezil, periplasmatic (DNPZ_6DEStepp)
   6-O-Desmethyldonepezil [cytosol] → 6-O-Desmethyldonepezil [periplasm]

427. 6-O-Desmethyldonepezil diffusion extracellular to periplasm (DNPZ_6DEStex)
   6-O-Desmethyldonepezil [extracellular space] ⇌ 6-O-Desmethyldonepezil [periplasm]

428. Donepezil Metabolite M11 diffusion extracellular to periplasm (DNPZ_M11tex)
   Donepezil Metabolite M11 [extracellular space] ⇌ Donepezil Metabolite M11 [periplasm]

429. Glucuronate transport in via proton symport Donepezil Metabolite M11, periplasmatic (DNPZ_M11t2pp)
   Donepezil Metabolite M11 [periplasm] + proton [periplasm] → Donepezil Metabolite M11 [cytosol] + proton [cytosol]

430. Donepezil Metabolite M12 diffusion extracellular to periplasm (DNPZ_M12tex)
   Donepezil Metabolite M12 [extracellular space] ⇌ Donepezil Metabolite M12 [periplasm]

431. Glucuronate transport in via proton symport Donepezil Metabolite M12, periplasmatic (DNPZ_M12t2pp)
   Donepezil Metabolite M12 [periplasm] + proton [periplasm] → Donepezil Metabolite M12 [cytosol] + proton [cytosol]

432. Donepezil Metabolite M13 diffusion extracellular to periplasm (DNPZ_M13tex)
   Donepezil Metabolite M13 [extracellular space] ⇌ Donepezil Metabolite M13 [periplasm]

433. Glucuronate transport in via proton symport Donepezil Metabolite M13, periplasmatic (DNPZ_M13t2pp)
   Donepezil Metabolite M13 [periplasm] + proton [periplasm] → Donepezil Metabolite M13 [cytosol] + proton [cytosol]

434. Donepezil Metabolite M14 diffusion extracellular to periplasm (DNPZ_M14tex)
   Donepezil Metabolite M14 [extracellular space] ⇌ Donepezil Metabolite M14 [periplasm]

435. Glucuronate transport in via proton symport Donepezil Metabolite M14, periplasmatic (DNPZ_M14t2pp)
   Donepezil Metabolite M14 [periplasm] + proton [periplasm] → Donepezil Metabolite M14 [cytosol] + proton [cytosol]

436. beta-glucuronidase reaction product export Donepezil Metabolite M9, periplasmatic (DNPZ_M9tepp)
   Donepezil Metabolite M9 [cytosol] → Donepezil Metabolite M9 [periplasm]

437. Donepezil Metabolite M9 diffusion extracellular to periplasm (DNPZ_M9tex)
   Donepezil Metabolite M9 [extracellular space] ⇌ Donepezil Metabolite M9 [periplasm]

438. Etravarine Dihydroxylated Glucuronide diffusion extracellular to periplasm (DOH_ETR_GLCtex)
   Etravarine Dihydroxylated Glucuronide [extracellular space] ⇌ Etravarine Dihydroxylated Glucuronide [periplasm]

439. Glucuronate transport in via proton symport Etravarine Dihydroxylated Glucuronide, periplasmatic (DOH_ETR_GLCt2pp)
   Etravarine Dihydroxylated Glucuronide [periplasm] + proton [periplasm] → Etravarine Dihydroxylated Glucuronide [cytosol] + proton [cytosol]

440. beta-glucuronidase reaction product export Etravarine Dihydroxylated (M4  M5  M6), periplasmatic (DOH_ETRtepp)
   Etravarine Dihydroxylated (M4, M5, M6) [cytosol] → Etravarine Dihydroxylated (M4, M5, M6) [periplasm]

441. Etravarine Dihydroxylated (M4, M5, M6) diffusion extracellular to periplasm (DOH_ETRtex)
   Etravarine Dihydroxylated (M4, M5, M6) [extracellular space] ⇌ Etravarine Dihydroxylated (M4, M5, M6) [periplasm]

442. Dihydroxyvoriconazole Glucuronide diffusion extracellular to periplasm (DOH_VCZ_GLCtex)
   Dihydroxyvoriconazole Glucuronide [extracellular space] ⇌ Dihydroxyvoriconazole Glucuronide [periplasm]

443. Glucuronate transport in via proton symport Dihydroxyvoriconazole Glucuronide, periplasmatic (DOH_VCZ_GLCt2pp)
   Dihydroxyvoriconazole Glucuronide [periplasm] + proton [periplasm] → Dihydroxyvoriconazole Glucuronide [cytosol] + proton [cytosol]

444. beta-glucuronidase reaction product export Dihydroxyvoriconazole, periplasmatic (DOH_VCZtepp)
   Dihydroxyvoriconazole [cytosol] → Dihydroxyvoriconazole [periplasm]

445. Dihydroxyvoriconazole diffusion extracellular to periplasm (DOH_VCZtex)
   Dihydroxyvoriconazole [extracellular space] ⇌ Dihydroxyvoriconazole [periplasm]

446. 2-deoxy-D-ribose diffusion extracellular to periplasm (DRIBtex)
   2-deoxy-D-ribose [extracellular space] ⇌ 2-deoxy-D-ribose [periplasm]

447. Deoxyribose transport via ABC system, periplasmatic (DRIBabcpp)
   ATP [cytosol] + 2-deoxy-D-ribose [periplasm] + Water [cytosol] → ADP [cytosol] + 2-deoxy-D-ribose [cytosol] + proton [cytosol] + hydrogenphosphate [cytosol]

448. Deoxyuridine diffusion extracellular to periplasm (DURItex)
   Deoxyuridine [extracellular space] ⇌ Deoxyuridine [periplasm]

449. deoxyuridine transport in via proton symport, periplasmatic (DURIt2pp)
   Deoxyuridine [periplasm] + proton [periplasm] → Deoxyuridine [cytosol] + proton [cytosol]

450. Dextrorphan O-Glucuronide diffusion extracellular to periplasm (DXO_GLCtex)
   Dextrorphan O-Glucuronide [extracellular space] ⇌ Dextrorphan O-Glucuronide [periplasm]

451. Glucuronate transport in via proton symport Dextrorphan O-Glucuronide, periplasmatic (DXO_GLCt2pp)
   Dextrorphan O-Glucuronide [periplasm] + proton [periplasm] → Dextrorphan O-Glucuronide [cytosol] + proton [cytosol]

452. beta-glucuronidase reaction product export Dextrorphan, periplasmatic (DXOtepp)
   Dextrorphan [cytosol] → Dextrorphan [periplasm]

453. Dextrorphan diffusion extracellular to periplasm (DXOtex)
   Dextrorphan [extracellular space] ⇌ Dextrorphan [periplasm]

454. Efavirenz Glucuronide diffusion extracellular to periplasm (EFV_GLCtex)
   Efavirenz Glucuronide [extracellular space] ⇌ Efavirenz Glucuronide [periplasm]

455. Glucuronate transport in via proton symport Efavirenz Glucuronide, periplasmatic (EFV_GLCt2pp)
   Efavirenz Glucuronide [periplasm] + proton [periplasm] → Efavirenz Glucuronide [cytosol] + proton [cytosol]

456. beta-glucuronidase reaction product export Efavirenz, periplasmatic (EFVtepp)
   Efavirenz [cytosol] → Efavirenz [periplasm]

457. Efavirenz diffusion extracellular to periplasm (EFVtex)
   Efavirenz [extracellular space] ⇌ Efavirenz [periplasm]

458. Eltrombopag Glucuronide (M2) diffusion extracellular to periplasm (ELTR_GLCtex)
   Eltrombopag Glucuronide (M2) [extracellular space] ⇌ Eltrombopag Glucuronide (M2) [periplasm]

459. Glucuronate transport in via proton symport Eltrombopag Glucuronide (M2), periplasmatic (ELTR_GLCt2pp)
   Eltrombopag Glucuronide (M2) [periplasm] + proton [periplasm] → Eltrombopag Glucuronide (M2) [cytosol] + proton [cytosol]

460. Eltrombopag M3 (Glucuronide Conjugate) diffusion extracellular to periplasm (ELTR_M3tex)
   Eltrombopag M3 (Glucuronide Conjugate) [extracellular space] ⇌ Eltrombopag M3 (Glucuronide Conjugate) [periplasm]

461. Glucuronate transport in via proton symport Eltrombopag M3 (Glucuronide Conjugate), periplasmatic (ELTR_M3t2pp)
   Eltrombopag M3 (Glucuronide Conjugate) [periplasm] + proton [periplasm] → Eltrombopag M3 (Glucuronide Conjugate) [cytosol] + proton [cytosol]

462. Eltrombopag M4 (Glucuronide Conjugate) diffusion extracellular to periplasm (ELTR_M4tex)
   Eltrombopag M4 (Glucuronide Conjugate) [extracellular space] ⇌ Eltrombopag M4 (Glucuronide Conjugate) [periplasm]

463. Glucuronate transport in via proton symport Eltrombopag M4 (Glucuronide Conjugate), periplasmatic (ELTR_M4t2pp)
   Eltrombopag M4 (Glucuronide Conjugate) [periplasm] + proton [periplasm] → Eltrombopag M4 (Glucuronide Conjugate) [cytosol] + proton [cytosol]

464. beta-glucuronidase reaction product export Eltrombopag, periplasmatic (ELTRtepp)
   Eltrombopag [cytosol] → Eltrombopag [periplasm]

465. Eltrombopag diffusion extracellular to periplasm (ELTRtex)
   Eltrombopag [extracellular space] ⇌ Eltrombopag [periplasm]

466. 17beta-estradiol 3-glucosiduronic acid diffusion extracellular to periplasm (ESTRADIOLGLCtex)
   17beta-estradiol 3-glucosiduronic acid [extracellular space] ⇌ 17beta-estradiol 3-glucosiduronic acid [periplasm]

467. Glucuronate transport in via proton symport estradiol-17-glucuronide, periplasmatic (ESTRADIOLGLCt2ipp)
   17beta-estradiol 3-glucosiduronic acid [periplasm] + proton [periplasm] → 17beta-estradiol 3-glucosiduronic acid [cytosol] + proton [cytosol]

468. beta-glucuronidase reaction product export estradiol, periplasmatic (ESTRADIOLtepp)
   Estradiol c [cytosol] → Estradiol c [periplasm]

469. estradiol diffusion extracellular to periplasm (ESTRADIOLtex)
   Estradiol c [extracellular space] ⇌ Estradiol c [periplasm]

470. 16-Glucuronide-estriol diffusion extracellular to periplasm (ESTRIOLGLCtex)
   16-Glucuronide-estriol [extracellular space] ⇌ 16-Glucuronide-estriol [periplasm]

471. Glucuronate transport in via proton symport estriol-16-glucuronide, periplasmatic (ESTRIOLGLCt2pp)
   16-Glucuronide-estriol [periplasm] + proton [periplasm] → 16-Glucuronide-estriol [cytosol] + proton [cytosol]

472. beta-glucuronidase reaction product export estriol, periplasmatic (ESTRIOLtepp)
   Estriol c [cytosol] → Estriol c [periplasm]

473. estriol diffusion extracellular to periplasm (ESTRIOLtex)
   Estriol c [extracellular space] ⇌ Estriol c [periplasm]

474. estrone 3-glucosiduronic acid diffusion extracellular to periplasm (ESTRONEGLCtex)
   estrone 3-glucosiduronic acid [extracellular space] ⇌ estrone 3-glucosiduronic acid [periplasm]

475. Glucuronate transport in via proton symport Estrone-3-glucuronide, periplasmatic (ESTRONEGLCt2pp)
   estrone 3-glucosiduronic acid [periplasm] + proton [periplasm] → estrone 3-glucosiduronic acid [cytosol] + proton [cytosol]

476. estrone diffusion extracellular to periplasm (ESTRONEtex)
   Estrone cytosol [extracellular space] ⇌ Estrone cytosol [periplasm]

477. beta-glucuronidase reaction product export estrone, periplasmatic (ESTRONEtpp)
   Estrone cytosol [cytosol] → Estrone cytosol [periplasm]

478. etha[c] diffusion extracellular to periplasm (ETHAtex)
   Ethanolamine [extracellular space] ⇌ Ethanolamine [periplasm]

479. Ethanolamine transport in via proton symport, periplasmatic (ETHAt2pp)
   Ethanolamine [periplasm] + proton [periplasm] → Ethanolamine [cytosol] + proton [cytosol]

480. ethanesulfonate diffusion extracellular to periplasm (ETHSO3tex)
   ethanesulfonate [extracellular space] ⇌ ethanesulfonate [periplasm]

481. ethanesulfonate transport via ABC system, periplasmatic (ETHSO3abcpp)
   ATP [cytosol] + ethanesulfonate [periplasm] + Water [cytosol] → ADP [cytosol] + ethanesulfonate [cytosol] + proton [cytosol] + hydrogenphosphate [cytosol]

482. ethanol diffusion extracellular to periplasm (ETOHtex)
   Ethanol [extracellular space] ⇌ Ethanol [periplasm]

483. ethanol reversible transport via proton symport, periplasmatic (ETOHt2rpp)
   Ethanol [periplasm] + proton [periplasm] ⇌ Ethanol [cytosol] + proton [cytosol]

484. Ezetimibe Glucuronide diffusion extracellular to periplasm (EZTMB_GLCtex)
   Ezetimibe Glucuronide [extracellular space] ⇌ Ezetimibe Glucuronide [periplasm]

485. Glucuronate transport in via proton symport Ezetimibe Glucuronide, periplasmatic (EZTMB_GLCt2pp)
   Ezetimibe Glucuronide [periplasm] + proton [periplasm] → Ezetimibe Glucuronide [cytosol] + proton [cytosol]

486. beta-glucuronidase reaction product export Ezetimibe, periplasmatic (EZTMBtepp)
   Ezetimibe [cytosol] → Ezetimibe [periplasm]

487. Ezetimibe diffusion extracellular to periplasm (EZTMBtex)
   Ezetimibe [extracellular space] ⇌ Ezetimibe [periplasm]

488. formaldehyde diffusion extracellular to periplasm (FALDtex)
   formaldehyde [extracellular space] ⇌ formaldehyde [periplasm]

489. Free Diffusion, periplasmatic (r1421pp)
   formaldehyde [periplasm] ⇌ formaldehyde [cytosol]

490. 5-Fluorocytosine diffusion extracellular to periplasm (FCSNtex)
   5-Fluorocytosine [extracellular space] ⇌ 5-Fluorocytosine [periplasm]

491. 5-fluorocytosine transport via Faciliated Diffusion, periplasmatic (FCSNtpp)
   5-Fluorocytosine [periplasm] ⇌ 5-Fluorocytosine [cytosol]

492. Fe2+ diffusion extracellular to periplasm (FE2tex)
   Fe2+ [extracellular space] ⇌ Fe2+ [periplasm]

493. iron (II) transport via ABC system, periplasmatic (FE2abcpp)
   ATP [cytosol] + Fe2+ [periplasm] + Water [cytosol] → ADP [cytosol] + Fe2+ [cytosol] + proton [cytosol] + hydrogenphosphate [cytosol]

494. Fe3+ diffusion extracellular to periplasm (FE3tex)
   Fe3+ [extracellular space] ⇌ Fe3+ [periplasm]

495. iron (III) transport via ABC system, periplasmatic (FE3abcpp), EC 3.6.3.30
   ATP [cytosol] + Fe3+ [periplasm] + Water [cytosol] → ADP [cytosol] + Fe3+ [cytosol] + proton [cytosol] + hydrogenphosphate [cytosol]

496. iron III transport, periplasmatic (FE3t4pp)
   Fe3+ [periplasm] → Fe3+ [cytosol]

497. Ferrichrome diffusion extracellular to periplasm (FECRMtex)
   Ferrichrome [extracellular space] ⇌ Ferrichrome [periplasm]

498. Ferrichrome transport via ABC module, periplasmatic (FECRMabcpp), EC 3.6.3.34
   ATP [cytosol] + Ferrichrome [periplasm] + Water [cytosol] → ADP [cytosol] + Ferrichrome [cytosol] + proton [cytosol] + hydrogenphosphate [cytosol]

499. Folate secretion, periplasmatic (FOLtepp)
   Folate [cytosol] → Folate [periplasm]

500. Folate diffusion extracellular to periplasm (FOLtex)
   Folate [extracellular space] ⇌ Folate [periplasm]

501. Formate diffusion extracellular to periplasm (FORtex)
   Formate [extracellular space] ⇌ Formate [periplasm]

502. formate transport via diffusion, periplasmatic (FORtpp)
   Formate [periplasm] ⇌ Formate [cytosol]

503. D-Fructuronate diffusion extracellular to periplasm (FRUURtex)
   D-Fructuronate [extracellular space] ⇌ D-Fructuronate [periplasm]

504. D-fructuronate transport via proton symport, reversible, periplasmatic (FRUURt2rpp)
   D-Fructuronate [periplasm] + proton [periplasm] ⇌ D-Fructuronate [cytosol] + proton [cytosol]

505. D-Fructose diffusion extracellular to periplasm (FRUtex)
   D-Fructose [extracellular space] ⇌ D-Fructose [periplasm]

506. D-fructose transport via PEP:Pyr PTS, periplasmatic (FRUptspp)
   D-Fructose [periplasm] + Phosphoenolpyruvate [cytosol] → D-Fructose 1-phosphate [cytosol] + Pyruvate [cytosol]

507. L-Fucose 1-phosphate diffusion extracellular to periplasm (FUC1P_Ltex)
   L-Fucose 1-phosphate [extracellular space] ⇌ L-Fucose 1-phosphate [periplasm]

508. Fucose 1-phosphate transport via phosphate antiport, periplasmatic (F1PPtpp)
   L-Fucose 1-phosphate [periplasm] + 2 hydrogenphosphate [cytosol] ⇌ L-Fucose 1-phosphate [cytosol] + 2 hydrogenphosphate [periplasm]

509. Fumarate diffusion extracellular to periplasm (FUMtex)
   Fumarate [extracellular space] ⇌ Fumarate [periplasm]

510. Fumarate transport via proton symport (2 H), periplasmatic (FUMt2_2pp)
   Fumarate [periplasm] + 2 proton [periplasm] → Fumarate [cytosol] + 2 proton [cytosol]

511. Fumarate transport via diffusion, periplasmatic (FUMtpp)
   Fumarate [cytosol] ⇌ Fumarate [periplasm]

512. fumarate irreversible transport via symport, periplasmatic (FUMt2pp)
   Fumarate [periplasm] + proton [periplasm] → Fumarate [cytosol] + proton [cytosol]

513. fluvstatin-glucuronide diffusion extracellular to periplasm (FVSGLUCtex)
   fluvstatin-glucuronide [extracellular space] ⇌ fluvstatin-glucuronide [periplasm]

514. Glucuronate transport in via proton symport fluvstatin-glucuronide, periplasmatic (FVSGLUCt2pp)
   fluvstatin-glucuronide [periplasm] + proton [periplasm] → fluvstatin-glucuronide [cytosol] + proton [cytosol]

515. des-isopropyl-dihydro-fluvastatin-tetranor-glucuronide diffusion extracellular to periplasm (FVSTETGLUtex)
   des-isopropyl-dihydro-fluvastatin-tetranor-glucuronide [extracellular space] ⇌ des-isopropyl-dihydro-fluvastatin-tetranor-glucuronide [periplasm]

516. Glucuronate transport in via proton symport des-isopropyl-dihydro-fluvastatin-tetranor-glucuronide, periplasmatic (FVSTETGLUt2pp)
   des-isopropyl-dihydro-fluvastatin-tetranor-glucuronide [periplasm] + proton [periplasm] → des-isopropyl-dihydro-fluvastatin-tetranor-glucuronide [cytosol] + proton [cytosol]

517. beta-glucuronidase reaction product export des-isopropyl-dihydro-fluvastatin-tetranor, periplasmatic (FVSTETtepp)
   des-isopropyl-dihydro-fluvastatin-tetranor [cytosol] → des-isopropyl-dihydro-fluvastatin-tetranor [periplasm]

518. des-isopropyl-dihydro-fluvastatin-tetranor diffusion extracellular to periplasm (FVSTETtex)
   des-isopropyl-dihydro-fluvastatin-tetranor [extracellular space] ⇌ des-isopropyl-dihydro-fluvastatin-tetranor [periplasm]

519. beta-glucuronidase reaction product export fluvastatin, periplasmatic (FVStepp)
   fluvastatin [cytosol] → fluvastatin [periplasm]

520. fluvastatin diffusion extracellular to periplasm (FVStex)
   fluvastatin [extracellular space] ⇌ fluvastatin [periplasm]

521. D-Glucose 6-phosphate diffusion extracellular to periplasm (G6Ptex)
   D-Glucose 6-phosphate [extracellular space] ⇌ D-Glucose 6-phosphate [periplasm]

522. Glucose-6-phosphate transport via phosphate antiport, periplasmatic (G6Pt6_2pp)
   D-Glucose 6-phosphate [periplasm] + 2 hydrogenphosphate [cytosol] → D-Glucose 6-phosphate [cytosol] + 2 hydrogenphosphate [periplasm]

523. D-Galactonate diffusion extracellular to periplasm (GALCTN_Dtex)
   D-Galactonate [extracellular space] ⇌ D-Galactonate [periplasm]

524. D-galactonate transport via proton symport, reversible, periplasmatic (GALCTNt2rpp)
   D-Galactonate [periplasm] + proton [periplasm] ⇌ D-Galactonate [cytosol] + proton [cytosol]

525. D-Galactarate diffusion extracellular to periplasm (GALCT_Dtex)
   D-Galactarate [extracellular space] ⇌ D-Galactarate [periplasm]

526. galactarate transport in via proton symport, periplasmatic (GALACtpp)
   D-Galactarate [periplasm] + proton [periplasm] ⇌ D-Galactarate [cytosol] + proton [cytosol]

527. galactitol diffusion extracellular to periplasm (GALTtex)
   galactitol [extracellular space] ⇌ galactitol [periplasm]

528. Galactitol transport via PEP:Pyr PTS, periplasmatic (GALTptspp)
   galactitol [periplasm] + Phosphoenolpyruvate [cytosol] → Galactitol 1-phosphate [cytosol] + Pyruvate [cytosol]

529. galacturonate transport in via proton symport, periplasmatic (GALURt2rpp)
   D-Galacturonate [cytosol] + proton [cytosol] ⇌ D-Galacturonate [periplasm] + proton [periplasm]

530. D-Galacturonate diffusion extracellular to periplasm (GALURtex)
   D-Galacturonate [extracellular space] ⇌ D-Galacturonate [periplasm]

531. D-Galactose diffusion extracellular to periplasm (GALtex)
   D-Galactose [extracellular space] ⇌ D-Galactose [periplasm]

532. D-galactose transport via ABC system, periplasmatic (GALabcpp), EC 3.6.3.17
   ATP [cytosol] + D-Galactose [periplasm] + Water [cytosol] → ADP [cytosol] + D-Galactose [cytosol] + proton [cytosol] + hydrogenphosphate [cytosol]

533. Galactose Transport (Uniport), periplasmatic (GALt1rpp)
   D-Galactose [periplasm] ⇌ D-Galactose [cytosol]

534. D-Galactose Transport via Proton Symport, periplasmatic (GALt2_2ipp)
   D-Galactose [periplasm] + 2 proton [periplasm] → D-Galactose [cytosol] + 2 proton [cytosol]

535. D-Glucosamine diffusion extracellular to periplasm (GAMtex)
   D-Glucosamine [extracellular space] ⇌ D-Glucosamine [periplasm]

536. D-glucosamine transport via PEP:Pyr PTS, periplasmatic (GAMptspp)
   D-Glucosamine [periplasm] + Phosphoenolpyruvate [cytosol] → D-Glucosamine 6-phosphate [cytosol] + Pyruvate [cytosol]

537. gamma-butyrobetaine transport, periplasmatic (GBBTNtpp)
   gamma-butyrobetaine [cytosol] → gamma-butyrobetaine [periplasm]

538. Glycocholate diffusion extracellular to periplasm (GCHOLAtex)
   glycocholate [extracellular space] ⇌ glycocholate [periplasm]

539. glucuronide-conjugate of 3-methoxy-acetaminophen diffusion extracellular to periplasm (GLC3MEACPtex)
   glucuronide-conjugate of 3-methoxy-acetaminophen [extracellular space] ⇌ glucuronide-conjugate of 3-methoxy-acetaminophen [periplasm]

540. Glucuronate transport in via proton symport glucuronide-conjugate of 3-methoxy-acetaminophen, periplasmatic (GLC3MEACPt2pp)
   glucuronide-conjugate of 3-methoxy-acetaminophen [periplasm] + proton [periplasm] → glucuronide-conjugate of 3-methoxy-acetaminophen [cytosol] + proton [cytosol]

541. D-gluconate diffusion extracellular to periplasm (GLCNtex)
   D-gluconate [extracellular space] ⇌ D-gluconate [periplasm]

542. D-gluconate transport via proton symport, reversible, periplasmatic (GLCNt2rpp)
   D-gluconate [periplasm] + proton [periplasm] ⇌ D-gluconate [cytosol] + proton [cytosol]

543. D-glucarate(2-) diffusion extracellular to periplasm (GLCRtex)
   D-glucarate(2-) [extracellular space] ⇌ D-glucarate(2-) [periplasm]

544. glucarate transport in via proton symport, periplasmatic (GLCRt2pp)
   D-glucarate(2-) [periplasm] + proton [periplasm] ⇌ D-glucarate(2-) [cytosol] + proton [cytosol]

545. D-glucuronate diffusion extracellular to periplasm (GLCURtex)
   D-glucuronate [extracellular space] ⇌ D-glucuronate [periplasm]

546. glucuronate transport in via proton symport, periplasmatic (GLCURt2rpp)
   D-glucuronate [periplasm] + proton [periplasm] ⇌ D-glucuronate [cytosol] + proton [cytosol]

547. D-glucose diffusion extracellular to periplasm (GLC_Dtex)
   D-glucose [extracellular space] ⇌ D-glucose [periplasm]

548. D-glucose transport via ABC system, periplasmatic (GLCabcpp), EC 3.6.3.17
   ATP [cytosol] + D-glucose [periplasm] + Water [cytosol] → ADP [cytosol] + D-glucose [cytosol] + proton [cytosol] + hydrogenphosphate [cytosol]

549. D-glucose transport via PEP:Pyr PTS, periplasmatic (GLCptspp)
   D-glucose [periplasm] + Phosphoenolpyruvate [cytosol] → D-Glucose 6-phosphate [cytosol] + Pyruvate [cytosol]

550. L-glutamine diffusion extracellular to periplasm (GLN_Ltex)
   L-glutamine [extracellular space] ⇌ L-glutamine [periplasm]

551. L-glutamine transport via ABC system, periplasmatic (GLNabcpp), EC 3.6.3.21
   ATP [cytosol] + L-glutamine [periplasm] + Water [cytosol] → ADP [cytosol] + L-glutamine [cytosol] + proton [cytosol] + hydrogenphosphate [cytosol]

552. L-glutamine reversible transport via proton symport, periplasmatic (GLNt2rpp)
   L-glutamine [periplasm] + proton [periplasm] ⇌ L-glutamine [cytosol] + proton [cytosol]

553. Galantamine Glucuronide diffusion extracellular to periplasm (GLTMN_GLCtex)
   Galantamine Glucuronide [extracellular space] ⇌ Galantamine Glucuronide [periplasm]

554. Glucuronate transport in via proton symport Galantamine Glucuronide, periplasmatic (GLTMN_GLCt2pp)
   Galantamine Glucuronide [periplasm] + proton [periplasm] → Galantamine Glucuronide [cytosol] + proton [cytosol]

555. beta-glucuronidase reaction product export Galantamine, periplasmatic (GLTMNtepp)
   Galantamine [cytosol] → Galantamine [periplasm]

556. Galantamine diffusion extracellular to periplasm (GLTMNtex)
   Galantamine [extracellular space] ⇌ Galantamine [periplasm]

557. L-glutamate diffusion extracellular to periplasm (GLU_Ltex)
   L-glutamate [extracellular space] ⇌ L-glutamate [periplasm]

558. L-glutamate transport via ABC system, periplasmatic (GLUabcpp), EC 3.6.3.21
   ATP [cytosol] + L-glutamate [periplasm] + Water [cytosol] → ADP [cytosol] + L-glutamate [cytosol] + proton [cytosol] + hydrogenphosphate [cytosol]

559. L-glutamate transport in via proton symport, periplasmatic (GLUt2pp)
   L-glutamate [periplasm] + proton [periplasm] → L-glutamate [cytosol] + proton [cytosol]

560. Major Facilitator (Mfs) Tcdb:2.A.18.6.3, periplasmatic (r1144pp)
   L-glutamate [periplasm] + Sodium [periplasm] → L-glutamate [cytosol] + Sodium [cytosol]

561. Glycyl-L-asparagine diffusion extracellular to periplasm (GLYASNtex)
   Glycyl-L-asparagine [extracellular space] ⇌ Glycyl-L-asparagine [periplasm]

562. Glycyl-L-asparagine transport via ABC system, periplasmatic (GLYASNabcpp)
   ATP [cytosol] + Glycyl-L-asparagine [periplasm] + Water [cytosol] → ADP [cytosol] + Glycyl-L-asparagine [cytosol] + proton [cytosol] + hydrogenphosphate [cytosol]

563. Glycyl-L-aspartate diffusion extracellular to periplasm (GLYASPtex)
   Glycyl-L-aspartate [extracellular space] ⇌ Glycyl-L-aspartate [periplasm]

564. Glycyl-L-aspartate transport via ABC system, periplasmatic (GLYASPabcpp)
   ATP [cytosol] + Glycyl-L-aspartate [periplasm] + Water [cytosol] → ADP [cytosol] + Glycyl-L-aspartate [cytosol] + proton [cytosol] + hydrogenphosphate [cytosol]

565. glycine betaine diffusion extracellular to periplasm (GLYBtex)
   glycine betaine [extracellular space] ⇌ glycine betaine [periplasm]

566. Glycine betaine transport via ABC system, periplasmatic (GLYBabcpp)
   ATP [cytosol] + glycine betaine [periplasm] + Water [cytosol] → ADP [cytosol] + glycine betaine [cytosol] + proton [cytosol] + hydrogenphosphate [cytosol]

567. Glycine betaine transport via proton symport, reversible, periplasmatic (GLYBt2rpp)
   glycine betaine [periplasm] + proton [periplasm] ⇌ glycine betaine [cytosol] + proton [cytosol]

568. Glycerol 3-phosphate diffusion extracellular to periplasm (GLYC3Ptex)
   Glycerol 3-phosphate [extracellular space] ⇌ Glycerol 3-phosphate [periplasm]